A KEGG organism pathway
Organism: Dyella sp. M7H15-1 (Prokaryotes > Bacteria > other Gammaproteobacteria > Dyella)
The steps and any description are KEGG's general ones. This genome's genes are matched to them by orthology.

Reaction sequence 1
1) 5-Phospho-alpha-D-ribose 1-diphosphate + L-Glutamine => 5-Phosphoribosylamine. 5-Phosphoribosylamine + Diphosphate + L-Glutamate <=> L-Glutamine + 5-Phospho-alpha-D-ribose 1-diphosphate + H2O (R01072, EC 2.4.2.14). Catalysed by amidophosphoribosyltransferase: EO087_03800.
2) 5-Phosphoribosylamine => 5'-Phosphoribosylglycinamide. ATP + 5-Phosphoribosylamine + Glycine <=> ADP + Orthophosphate + 5'-Phosphoribosylglycinamide (R04144, EC 6.3.4.13). Catalysed by phosphoribosylamine---glycine ligase: purD (EO087_12460).
3) 5'-Phosphoribosylglycinamide => 5'-Phosphoribosyl-N-formylglycinamide. 10-Formyltetrahydrofolate + 5'-Phosphoribosylglycinamide <=> Tetrahydrofolate + 5'-Phosphoribosyl-N-formylglycinamide (R04325, EC 2.1.2.2). Catalysed by phosphoribosylglycinamide formyltransferase 1: EO087_01510. Alternatively: Formate + ATP + 5'-Phosphoribosylglycinamide <=> ADP + Orthophosphate + 5'-Phosphoribosyl-N-formylglycinamide (R06974, EC 6.3.1.21). Catalysed by phosphoribosylglycinamide formyltransferase 2: EO087_04270.
4) 5'-Phosphoribosyl-N-formylglycinamide => 2-(Formamido)-N1-(5'-phosphoribosyl)acetamidine. ATP + 5'-Phosphoribosyl-N-formylglycinamide + L-Glutamine + H2O <=> ADP + Orthophosphate + 2-(Formamido)-N1-(5'-phosphoribosyl)acetamidine + L-Glutamate (R04463, EC 6.3.5.3). Catalysed by phosphoribosylformylglycinamidine synthase: EO087_06860.
5) 2-(Formamido)-N1-(5'-phosphoribosyl)acetamidine => Aminoimidazole ribotide. ATP + 2-(Formamido)-N1-(5'-phosphoribosyl)acetamidine <=> ADP + Orthophosphate + Aminoimidazole ribotide (R04208, EC 6.3.3.1). Catalysed by phosphoribosylformylglycinamidine cyclo-ligase: EO087_01515.
6) Aminoimidazole ribotide => 5-Carboxyamino-1-(5-phospho-D-ribosyl)imidazole. ATP + Aminoimidazole ribotide + HCO3- <=> ADP + Orthophosphate + 5-Carboxyamino-1-(5-phospho-D-ribosyl)imidazole (R07404, EC 6.3.4.18). Catalysed by 5-(carboxyamino)imidazole ribonucleotide synthase: EO087_04720.
7) 5-Carboxyamino-1-(5-phospho-D-ribosyl)imidazole <=> 1-(5-Phospho-D-ribosyl)-5-amino-4-imidazolecarboxylate (R07405, EC 5.4.99.18). Catalysed by 5-(carboxyamino)imidazole ribonucleotide mutase: purE (EO087_04725).
8) 1-(5-Phospho-D-ribosyl)-5-amino-4-imidazolecarboxylate <=> 1-(5'-Phosphoribosyl)-5-amino-4-(N-succinocarboxamide)-imidazole. ATP + 1-(5-Phospho-D-ribosyl)-5-amino-4-imidazolecarboxylate + L-Aspartate <=> ADP + Orthophosphate + 1-(5'-Phosphoribosyl)-5-amino-4-(N-succinocarboxamide)-imidazole (R04591, EC 6.3.2.6). Catalysed by phosphoribosylaminoimidazole-succinocarboxamide synthase: EO087_06390.
9) 1-(5'-Phosphoribosyl)-5-amino-4-(N-succinocarboxamide)-imidazole <=> 1-(5'-Phosphoribosyl)-5-amino-4-imidazolecarboxamide. 1-(5'-Phosphoribosyl)-5-amino-4-(N-succinocarboxamide)-imidazole <=> Fumarate + 1-(5'-Phosphoribosyl)-5-amino-4-imidazolecarboxamide (R04559, EC 4.3.2.2). Catalysed by adenylosuccinate lyase: EO087_06790.
10) 1-(5'-Phosphoribosyl)-5-amino-4-imidazolecarboxamide => 1-(5'-Phosphoribosyl)-5-formamido-4-imidazolecarboxamide. 10-Formyltetrahydrofolate + 1-(5'-Phosphoribosyl)-5-amino-4-imidazolecarboxamide <=> Tetrahydrofolate + 1-(5'-Phosphoribosyl)-5-formamido-4-imidazolecarboxamide (R04560, EC 2.1.2.3). Catalysed by phosphoribosylaminoimidazolecarboxamide formyltransferase / IMP cyclohydrolase: purH (EO087_09430).
11) 1-(5'-Phosphoribosyl)-5-formamido-4-imidazolecarboxamide <=> IMP. IMP + H2O <=> 1-(5'-Phosphoribosyl)-5-formamido-4-imidazolecarboxamide (R01127, EC 3.5.4.10). Catalysed by phosphoribosylaminoimidazolecarboxamide formyltransferase / IMP cyclohydrolase: purH.

Reaction sequence 2
1) IMP => Xanthosine 5'-phosphate. IMP + NAD+ + H2O <=> Xanthosine 5'-phosphate + NADH + H+ (R01130, EC 1.1.1.205). Catalysed by IMP dehydrogenase: guaB (EO087_00960).
2) Xanthosine 5'-phosphate => GMP. ATP + Xanthosine 5'-phosphate + Ammonia <=> AMP + Diphosphate + GMP (R01230, EC 6.3.5.2). Catalysed by GMP synthase (glutamine-hydrolysing): EO087_00965, EO087_09335. Alternatively: ATP + Xanthosine 5'-phosphate + L-Glutamine + H2O <=> AMP + Diphosphate + GMP + L-Glutamate (R01231, EC 6.3.5.2). Catalysed by GMP synthase (glutamine-hydrolysing): EO087_00965, EO087_09335.
3) GMP <=> GDP. ATP + GMP <=> ADP + GDP (R00332, EC 2.7.4.8). Catalysed by guanylate kinase: EO087_10410.
4) GDP <=> GTP. ATP + GDP <=> ADP + GTP (R00330, EC 2.7.4.6). Catalysed by nucleoside-diphosphate kinase: EO087_00915.

Reaction sequence 3
1) IMP => N6-(1,2-Dicarboxyethyl)-AMP. GTP + IMP + L-Aspartate <=> GDP + Orthophosphate + N6-(1,2-Dicarboxyethyl)-AMP (R01135, EC 6.3.4.4). Catalysed by adenylosuccinate synthase: EO087_04915.
2) N6-(1,2-Dicarboxyethyl)-AMP => AMP. N6-(1,2-Dicarboxyethyl)-AMP <=> Fumarate + AMP (R01083, EC 4.3.2.2). Catalysed by adenylosuccinate lyase: EO087_06790.
3) AMP <=> ADP. ATP + AMP <=> 2 ADP (R00127, EC 2.7.4.3). Catalysed by adenylate kinase: EO087_09085.
4) ADP <=> ATP. ATP + NDP <=> ADP + Nucleoside triphosphate (R00331, EC 2.7.4.6). Catalysed by nucleoside-diphosphate kinase: EO087_00915.

Reaction sequence 4
1) ADP => dADP. dADP + Thioredoxin disulfide + H2O <=> Thioredoxin + ADP (R02017, EC 1.17.4.1). Catalysed by ribonucleoside-diphosphate reductase alpha chain: EO087_13120, EO087_14490; ribonucleoside-diphosphate reductase beta chain: EO087_13110.
2) dADP <=> dATP. ATP + dADP <=> ADP + dATP (R01137, EC 2.7.4.6). Catalysed by nucleoside-diphosphate kinase: EO087_00915.
3) New starting compound: GDP => dGDP. dGDP + Thioredoxin disulfide + H2O <=> GDP + Thioredoxin (R02019, EC 1.17.4.1). Catalysed by ribonucleoside-diphosphate reductase alpha chain: EO087_13120, EO087_14490; ribonucleoside-diphosphate reductase beta chain: EO087_13110.
4) dGDP <=> dGTP. ATP + dGDP <=> ADP + dGTP (R01857, EC 2.7.4.6). Catalysed by nucleoside-diphosphate kinase: EO087_00915.
5) New starting compound: CDP => dCDP. dCDP + Thioredoxin disulfide + H2O <=> Thioredoxin + CDP (R02024, EC 1.17.4.1). Catalysed by ribonucleoside-diphosphate reductase alpha chain: EO087_13120, EO087_14490; ribonucleoside-diphosphate reductase beta chain: EO087_13110.
6) dCDP => dCTP. ATP + dCDP <=> ADP + dCTP (R02326, EC 2.7.4.6). Catalysed by nucleoside-diphosphate kinase: EO087_00915.
7) New starting compound: UDP => dUDP. dUDP + Thioredoxin disulfide + H2O <=> Thioredoxin + UDP (R02018, EC 1.17.4.1). Catalysed by ribonucleoside-diphosphate reductase alpha chain: EO087_13120, EO087_14490; ribonucleoside-diphosphate reductase beta chain: EO087_13110.
8) dUDP => dUTP. ATP + dUDP <=> ADP + dUTP (R02331, EC 2.7.4.6). Catalysed by nucleoside-diphosphate kinase: EO087_00915.

Reaction sequence 5 (genes listed for only part of it)
1) AMP => IMP. Reaction R00181. No gene is listed for this step.
2) IMP => Inosine. IMP + H2O <=> Inosine + Orthophosphate (R01126, EC 3.1.3.5). Catalysed by 5'-nucleotidase: EO087_07120; 5'/3'-nucleotidase: surE (EO087_04125).
3) From the substrate of step 1: AMP => Adenosine. AMP + H2O <=> Adenosine + Orthophosphate (R00183, EC 3.1.3.5). Catalysed by 5'-nucleotidase: EO087_07120; 5'/3'-nucleotidase: surE.
4) Adenosine => Inosine. Adenosine + H2O <=> Inosine + Ammonia (R01560, EC 3.5.4.4). Catalysed by adenosine deaminase: EO087_05660; purine-nucleoside/S-methyl-5'-thioadenosine phosphorylase / adenosine deaminase: pgeF (EO087_08070).
5) Inosine <=> Hypoxanthine. Inosine + Orthophosphate <=> Hypoxanthine + alpha-D-Ribose 1-phosphate (R01863, EC 2.4.2.1). Catalysed by purine-nucleoside/S-methyl-5'-thioadenosine phosphorylase / adenosine deaminase: pgeF.
6) Hypoxanthine => Xanthine. Reaction R01768 or R01769. No gene is listed for this step.
7) Xanthine => Urate. Reaction R02103 or R02107. No gene is listed for this step.

Reaction sequence 6 (genes listed for only part of it)
1) GMP => Guanosine. GMP + H2O <=> Guanosine + Orthophosphate (R01227, EC 3.1.3.5). Catalysed by 5'-nucleotidase: EO087_07120; 5'/3'-nucleotidase: surE.
2) Guanosine <=> Guanine. Guanosine + Orthophosphate <=> Guanine + alpha-D-Ribose 1-phosphate (R02147, EC 2.4.2.1). Catalysed by purine-nucleoside/S-methyl-5'-thioadenosine phosphorylase / adenosine deaminase: pgeF.
3) Guanine => Xanthine. Reaction R01676. No gene is listed for this step.
4) Xanthine => Urate. Reaction R02103 or R02107. No gene is listed for this step.

Further reactions
D-Ribose 5-phosphate => 5-Phospho-alpha-D-ribose 1-diphosphate. ATP + D-Ribose 5-phosphate <=> AMP + 5-Phospho-alpha-D-ribose 1-diphosphate (R01049, EC 2.7.6.1). Catalysed by ribose-phosphate pyrophosphokinase: EO087_15175.
1-(5'-Phosphoribosyl)-5-amino-4-imidazolecarboxamide <=> 5-Amino-4-imidazolecarboxyamide. 1-(5'-Phosphoribosyl)-5-amino-4-imidazolecarboxamide + Diphosphate <=> 5-Amino-4-imidazolecarboxyamide + 5-Phospho-alpha-D-ribose 1-diphosphate (R04378, EC 2.4.2.7). Catalysed by adenine phosphoribosyltransferase: EO087_04635.
AMP => Adenine. AMP + H2O <=> Adenine + D-Ribose 5-phosphate (R00182, EC 3.2.2.4). Catalysed by AMP nucleosidase: EO087_13585; pyrimidine/purine-5'-nucleotide nucleosidase: EO087_04685.
Hypoxanthine => IMP. IMP + Diphosphate <=> Hypoxanthine + 5-Phospho-alpha-D-ribose 1-diphosphate (R01132, EC 2.4.2.8). Catalysed by hypoxanthine phosphoribosyltransferase: EO087_14645.
dAMP <=> dADP. ATP + dAMP <=> ADP + dADP (R01547, EC 2.7.4.3). Catalysed by adenylate kinase: EO087_09085.
dAMP <=> Deoxyadenosine. dAMP + H2O <=> Deoxyadenosine + Orthophosphate (R02088, EC 3.1.3.5). Catalysed by 5'-nucleotidase: EO087_07120; 5'/3'-nucleotidase: surE.
Deoxyadenosine => Deoxyinosine. Deoxyadenosine + H2O <=> Deoxyinosine + Ammonia (R02556, EC 3.5.4.4). Catalysed by adenosine deaminase: EO087_05660.
AMP <=> Adenine. AMP + Diphosphate <=> Adenine + 5-Phospho-alpha-D-ribose 1-diphosphate (R00190, EC 2.4.2.7). Catalysed by adenine phosphoribosyltransferase: EO087_04635.
Adenosine <=> AMP. ATP + Adenosine <=> ADP + AMP (R00185, EC 2.7.1.20). Catalysed by adenosine kinase: EO087_01220.
Adenosine <=> Adenine. Adenosine + Orthophosphate <=> Adenine + alpha-D-Ribose 1-phosphate (R01561, EC 2.4.2.1). Catalysed by purine-nucleoside/S-methyl-5'-thioadenosine phosphorylase / adenosine deaminase: pgeF.
Xanthine => Xanthosine 5'-phosphate. Xanthosine 5'-phosphate + Diphosphate <=> Xanthine + 5-Phospho-alpha-D-ribose 1-diphosphate (R02142, EC 2.4.2.8). Catalysed by hypoxanthine phosphoribosyltransferase: EO087_14645.
Xanthosine 5'-phosphate => Xanthosine. Xanthosine 5'-phosphate + H2O <=> Xanthosine + Orthophosphate (R02719, EC 3.1.3.5). Catalysed by 5'-nucleotidase: EO087_07120; 5'/3'-nucleotidase: surE.
P1,P4-Bis(5'-adenosyl)tetraphosphate => ADP. P1,P4-Bis(5'-adenosyl)tetraphosphate + H2O <=> 2 ADP (R00125, EC 3.6.1.41). Catalysed by bis(5'-nucleosyl)-tetraphosphatase (symmetrical): EO087_08850.
ATP => AMP. ATP + H2O <=> AMP + Diphosphate (R00087, EC 3.6.1.9). Catalysed by nucleoside triphosphate diphosphatase: EO087_14845.
Guanine => GMP. GMP + Diphosphate <=> Guanine + 5-Phospho-alpha-D-ribose 1-diphosphate (R01229, EC 2.4.2.8). Catalysed by hypoxanthine phosphoribosyltransferase: EO087_14645.
dGTP => dGMP. dGTP + H2O <=> dGMP + Diphosphate (R01855, EC 3.6.1.-). Catalysed by XTP/dITP diphosphohydrolase: rdgB (EO087_10440).
dGMP <=> Deoxyguanosine. dGMP + H2O <=> Deoxyguanosine + Orthophosphate (R01968, EC 3.1.3.5). Catalysed by 5'-nucleotidase: EO087_07120; 5'/3'-nucleotidase: surE.
dGMP <=> dGDP. ATP + dGMP <=> ADP + dGDP (R02090, EC 2.7.4.8). Catalysed by guanylate kinase: EO087_10410.
N6-Succino-2-amino-2'-deoxyadenylate => dZMP. N6-Succino-2-amino-2'-deoxyadenylate <=> dZMP + Fumarate (R12851, EC 4.3.2.2). Catalysed by adenylosuccinate lyase: EO087_06790.
dZMP => dZDP. dZMP + ATP <=> dZDP + ADP (R12852, EC 2.7.4.8). Catalysed by guanylate kinase: EO087_10410.
dZDP => dZTP. dZDP + ATP <=> dZTP + ADP (R12853, EC 2.7.4.6). Catalysed by nucleoside-diphosphate kinase: EO087_00915.
GTP => GMP. GTP + H2O <=> GMP + Diphosphate (R00426, EC 3.6.1.9). Catalysed by nucleoside triphosphate diphosphatase: EO087_14845.
GTP => Guanosine 3'-diphosphate 5'-triphosphate. ATP + GTP <=> AMP + Guanosine 3'-diphosphate 5'-triphosphate (R00429, EC 2.7.6.5). Catalysed by GTP pyrophosphokinase: EO087_15665; GTP diphosphokinase / guanosine-3',5'-bis(diphosphate) 3'-diphosphatase: EO087_10370.
Guanosine 3'-diphosphate 5'-triphosphate <=> Guanosine 3',5'-bis(diphosphate). Guanosine 3'-diphosphate 5'-triphosphate + H2O <=> Guanosine 3',5'-bis(diphosphate) + Orthophosphate (R03409, EC 3.6.1.11, 3.6.1.40). Catalysed by exopolyphosphatase / guanosine-5'-triphosphate,3'-diphosphate pyrophosphatase: EO087_02900.
Guanosine 3',5'-bis(diphosphate) <=> GDP. Guanosine 3',5'-bis(diphosphate) + H2O <=> GDP + Diphosphate (R00336, EC 3.1.7.2). Catalysed by GTP diphosphokinase / guanosine-3',5'-bis(diphosphate) 3'-diphosphatase: EO087_10370.
IDP <=> ITP. ATP + IDP <=> ADP + ITP (R00722, EC 2.7.4.6). Catalysed by nucleoside-diphosphate kinase: EO087_00915.
ITP => IMP. ITP + H2O <=> IMP + Diphosphate (R00720, EC 3.6.1.66). Catalysed by XTP/dITP diphosphohydrolase: rdgB; nucleoside triphosphate diphosphatase: EO087_14845.
ADP-ribose => D-Ribose 5-phosphate. ADP-ribose + H2O <=> AMP + D-Ribose 5-phosphate (R01054, EC 3.6.1.13, 3.6.1.-). Catalysed by ADP-ribose diphosphatase: EO087_02760; ADP compounds hydrolase: nudE (EO087_14835).
alpha-D-Ribose 1-phosphate <=> D-Ribose 5-phosphate (R01057, EC 5.4.2.2). Catalysed by phosphomannomutase / phosphoglucomutase: EO087_12315, EO087_14120.
XTP => Xanthosine 5'-phosphate. XTP + H2O <=> Xanthosine 5'-phosphate + Diphosphate (R02720, EC 3.6.1.66). Catalysed by XTP/dITP diphosphohydrolase: rdgB.
dIDP <=> dITP. ATP + dIDP <=> ADP + dITP (R03530, EC 2.7.4.6). Catalysed by nucleoside-diphosphate kinase: EO087_00915.
dITP => 2'-Deoxyinosine 5'-phosphate. dITP + H2O <=> 2'-Deoxyinosine 5'-phosphate + Diphosphate (R03531, EC 3.6.1.66). Catalysed by XTP/dITP diphosphohydrolase: rdgB.
2',3'-Cyclic AMP => 3'-AMP. 2',3'-Cyclic AMP + H2O <=> 3'-AMP (R03537, EC 3.1.4.16). Catalysed by 2',3'-cyclic-nucleotide 2'-phosphodiesterase / 3'-nucleotidase: EO087_10770.
3'-AMP => Adenosine. 3'-AMP + H2O <=> Adenosine + Orthophosphate (R01562, EC 3.1.3.6). Catalysed by 2',3'-cyclic-nucleotide 2'-phosphodiesterase / 3'-nucleotidase: EO087_10770; 5'/3'-nucleotidase: surE.
2',3'-Cyclic GMP => Guanosine 3'-phosphate. 2',3'-Cyclic GMP + H2O <=> Guanosine 3'-phosphate (R05135, EC 3.1.4.16). Catalysed by 2',3'-cyclic-nucleotide 2'-phosphodiesterase / 3'-nucleotidase: EO087_10770.
Guanosine 3'-phosphate => Guanosine. Guanosine 3'-phosphate + H2O <=> Guanosine + Orthophosphate (R02148, EC 3.1.3.6). Catalysed by 2',3'-cyclic-nucleotide 2'-phosphodiesterase / 3'-nucleotidase: EO087_10770; 5'/3'-nucleotidase: surE.
Sulfate => Adenylyl sulfate. ATP + Sulfate <=> Diphosphate + Adenylyl sulfate (R00529, EC 2.7.7.4). Catalysed by bifunctional enzyme CysN/CysC: cysC (EO087_08710); sulfate adenylyltransferase subunit 2: cysD (EO087_08715).
Adenylyl sulfate => 3'-Phosphoadenylyl sulfate. ATP + Adenylyl sulfate <=> ADP + 3'-Phosphoadenylyl sulfate (R00509, EC 2.7.1.25). Catalysed by bifunctional enzyme CysN/CysC: cysC.

Name of this pathway: Purine metabolism - Dyella sp. M7H15-1
KEGG pathway dye00230
Class: Metabolism > Nucleotide metabolism

Modules complete in this genome
De novo purine biosynthesis, PRPP + glutamine => IMP (M00048)
Adenine ribonucleotide biosynthesis, IMP => ADP,ATP (M00049)
Guanine ribonucleotide biosynthesis, IMP => GDP,GTP (M00050)
Deoxyribonucleotide biosynthesis, ADP/GDP/CDP/UDP => dATP/dGTP/dCTP/dUTP (M00053)
PRPP biosynthesis, ribose-5P => PRPP (M00005)
